Cardiolipin Biosynthesis CL(a-13:0/i-14:0/i-16:0/i-17:0)[rac] (PW398420)

Organism: Homo sapiens
Category: Metabolic

Description:
Cardiolipin (CL) is an important component of the inner mitochondrial membrane where it constitutes about 20% of the total lipid composition. It is essential for the optimal function of numerous enzymes that are involved in mitochondrial energy metabolism (Wikipedia). Cardiolipin biosynthesis occurs mainly in the mitochondria, but there also exists an alternative synthesis route for CDP-diacylglycerol that takes place in the endoplasmic reticulum. This second route may supplement this pathway. All membrane-localized enzymes are coloured dark green in the image. First, dihydroxyacetone phosphate (or glycerone phosphate) from glycolysis is used by the cytosolic enzyme glycerol-3-phosphate dehydrogenase [NAD(+)] to synthesize sn-glycerol 3-phosphate. Second, the mitochondrial outer membrane enzyme glycerol-3-phosphate acyltransferase esterifies an acyl-group to the sn-1 position of sn-glycerol 3-phosphate to form 1-acyl-sn-glycerol 3-phosphate (lysophosphatidic acid or LPA). Third, the enzyme 1-acyl-sn-glycerol-3-phosphate acyltransferase converts LPA into phosphatidic acid (PA or 1,2-diacyl-sn-glycerol 3-phosphate) by esterifying an acyl-group to the sn-2 position of the glycerol backbone. PA is then transferred to the inner mitochondrial membrane to continue cardiolipin synthesis. Fourth, magnesium-dependent phosphatidate cytidylyltransferase catalyzes the conversion of PA into CDP-diacylglycerol. Fifth, CDP-diacylglycerol--glycerol-3-phosphate 3-phosphatidyltransferase synthesizes phosphatidylglycerophosphate (PGP). Sixth, phosphatidylglycerophosphatase and protein-tyrosine phosphatase dephosphorylates PGP to form phosphatidylglycerol (PG). Last, cardiolipin synthase catalyzes the synthesis of cardiolipin by transferring a phosphatidyl group from a second CDP-diacylglycerol to PG. It requires a divalent metal cation cofactor.

Reactions among these elements:
1. Dihydroxyacetone phosphate + NADH => Glycerol 3-phosphate + NAD; enzyme: Glycerol-3-phosphate dehydrogenase [NAD(+)], cytoplasmic (GPD1)
2. Anteisotridecanoyl-CoA + Glycerol 3-phosphate => Coenzyme A + LysoPA(a-13:0/0:0); enzyme: Glycerol-3-phosphate acyltransferase (GPAM)
3. LysoPA(a-13:0/0:0) + Isotetradecanoyl-CoA => PA(a-13:0/i-14:0) + Coenzyme A; enzyme: 1-Acyl-sn-glycerol-3-phosphate acyltransferase epsilon (AGPAT5)
4. Cytidine triphosphate + PA(a-13:0/i-14:0) => Pyrophosphate + CDP-DG(a-13:0/i-14:0); enzyme: Phosphatidate cytidylyltransferase 2 (CDS2)
5. CDP-DG(a-13:0/i-14:0) + Glycerol 3-phosphate => PGP(a-13:0/i-14:0) + Cytidine monophosphate; enzyme: CDP-diacylglycerol--glycerol-3-phosphate 3-phosphatidyltransferase, mitochondrial (PGS1)

Proteins:
Glycerol-3-phosphate dehydrogenase [NAD(+)], cytoplasmic (GPD1, P21695); 1-Acyl-sn-glycerol-3-phosphate acyltransferase epsilon (AGPAT5, Q9NUQ2); Phosphatidate cytidylyltransferase 2 (CDS2, O95674); CDP-diacylglycerol--glycerol-3-phosphate 3-phosphatidyltransferase, mitochondrial (PGS1, Q32NB8); Phosphatidylglycerophosphatase and protein-tyrosine phosphatase 1 (PTPMT1, Q8WUK0); Cardiolipin synthase (CRLS1, Q9UJA2); Glycerol-3-phosphate acyltransferase

Genes in the diagram:
GPAM

Metabolites:
Anteisotridecanoyl-CoA; CDP-DG(a-13:0/i-14:0); CDP-DG(i-16:0/i-17:0); Coenzyme A; Cytidine monophosphate; Cytidine triphosphate; Dihydroxyacetone phosphate; Glycerol 3-phosphate; Hydrogen Ion; Isotetradecanoyl-CoA; LysoPA(a-13:0/0:0); NAD; NADH; PA(a-13:0/i-14:0); PG(16:0/16:0); PGP(a-13:0/i-14:0); Phosphate; Pyrophosphate; Water

References:
PMID 16678169, PMID 21173190, PMID 22409430, PMID 18238778, PMID 16460752